Iron uptake and metabolism in an organism or community that the file does not name
Subsystem of SRR9206366.asm1 (Gibbons-Lab/2021_microbiome_course_data), a genome-scale metabolic model of an organism or community that the file does not name. It holds 6 reactions and 4 genes.
The model file names no subsystems; reactions are grouped by the subsystem or pathway that their identifiers have in BiGG, VMH, KEGG or MetaCyc, so a group may be only a fragment of its pathway.

1. Iron transport from ferric dicitrate via ABC system  periplasm
   ATP [cytosol] + Fe(III)dicitrate [periplasm] + H2O [cytosol] -> ADP [cytosol] + Fe(III)dicitrate [cytosol] + H+ [cytosol] + Phosphate [cytosol]
   Genes: k141_50_194 or (k141_32_354 and k141_32_355)

2. Ferric dicitrate chelation
   2 Citrate + Iron (Fe3+) <-> Fe(III)dicitrate  (cytosol)
   Genes: none (spontaneous)

3. Ferrypioverdine  Pputida specific  Ton dependent transport
   Ferrypyoverdine P putida KT2440 specific [extracellular space] + H+ [periplasm] -> Ferrypyoverdine P putida KT2440 specific [periplasm] + H+ [cytosol]

4. Ferrypyoverdine  dissociation reduction  Pputida specific
   2 Ferrypyoverdine P putida KT2440 specific + Reduced pyrroloquinoline-quinone <-> 2 Fe2+ + 2 H+ + Pyrroloquinoline-quinone + 2 Pyoverdine P putida specific  (periplasm)

5. Pyoverdine export system
   ATP [cytosol] + H2O [cytosol] + Pyoverdine P putida specific [periplasm] -> ADP [cytosol] + H+ [cytosol] + Phosphate [cytosol] + Pyoverdine P putida specific [extracellular space]
   Genes: k141_50_8

6. Ferripyoverdine complex formation  P putida KT2440 specific
   Iron (Fe3+) + Pyoverdine P putida specific <-> Ferrypyoverdine P putida KT2440 specific  (extracellular space)
   Genes: none (spontaneous)